Valine, leucine and isoleucine biosynthesis in Blautia obeum ATCC 29174
Subsystem of . (ModelSEED/MicrobiomeNotebooks), a genome-scale metabolic model of Blautia obeum ATCC 29174. It holds 13 reactions and 12 genes.
The model file names no subsystems; reactions are grouped by the subsystem or pathway that their identifiers have in BiGG, VMH, KEGG or MetaCyc, so a group may be only a fragment of its pathway.

1. (R)-2,3-Dihydroxy-3-methylpentanoate:NADP+ oxidoreductase (isomerizing), EC 1.1.1.86
   NADP + 2,3-Dihydroxy-3-methylvalerate <-> NADPH + H+ + (R)-3-Hydroxy-3-methyl-2-oxopentanoate  (cytosol)
   Genes: ADFNDI_06615 or ADFNDI_06615 or ADFNDI_06615

2. (S)-2-Aceto-2-hydroxybutanoate:NADP+ oxidoreductase (isomerizing), EC 1.1.1.86, 5.4.99.3
   2-Aceto-2-hydroxybutanoate <-> (R)-3-Hydroxy-3-methyl-2-oxopentanoate  (cytosol)
   Genes: ADFNDI_06615 or ADFNDI_06615 or ADFNDI_06615

3. 3-Isopropylmalate hydro-lyase, EC 4.2.1.33
   3-Isopropylmalate <-> H2O + 2-Isopropylmaleate  (cytosol)
   Genes: (ADFNDI_06185 or ADFNDI_06190) and (ADFNDI_06185 or ADFNDI_06195) and (ADFNDI_06180 or ADFNDI_06190)

4. 2-Isopropylmalate hydro-lyase, EC 4.2.1.33
   2-Isopropylmalate <-> H2O + 2-Isopropylmaleate  (cytosol)
   Genes: ADFNDI_06180 or ADFNDI_06190 or ADFNDI_06185 or ADFNDI_06195 or ADFNDI_06185 or ADFNDI_06190

5. 3-Isopropylmalate:NAD+ oxidoreductase, EC 1.1.1.85
   NAD + 3-Isopropylmalate <-> NADH + H+ + 2-isopropyl-3-oxosuccinate  (cytosol)
   Genes: ADFNDI_10845

6. 2-Oxo-4-methyl-3-carboxypentanoate decarboxylation
   H+ + 2-isopropyl-3-oxosuccinate -> CO2 + 4MOP  (cytosol)

7. (R)-2,3-Dihydroxy-3-methylpentanoate hydro-lyase, EC 4.2.1.9
   2,3-Dihydroxy-3-methylvalerate -> H2O + 3MOP  (cytosol)
   Genes: ADFNDI_10840

8. (2R,3S)-3-methylmalate:NAD+ oxidoreductase, EC 1.1.1.85
   NADH + CO2 + 2-Oxobutyrate <-> NAD + D-erythro-3-Methylmalate  (cytosol)
   Genes: ADFNDI_10845

9. (R)-2,3-Dihydroxy-3-methylbutanoate:NADP+ oxidoreductase (isomerizing), EC 1.1.1.86
   NADP + 2,3-Dihydroxy-isovalerate <-> NADPH + H+ + 2-Oxo-3-hydroxyisovalerate  (cytosol)
   Genes: ADFNDI_06615 or ADFNDI_06615 or ADFNDI_06615

10. pyruvate:2-oxobutanoate acetaldehydetransferase (decarboxylating), EC 2.2.1.6
   Pyruvate + H+ + 2-Oxobutyrate -> CO2 + 2-Aceto-2-hydroxybutanoate  (cytosol)
   Genes: (ADFNDI_10835 or ADFNDI_11335) and (ADFNDI_06610 or ADFNDI_11340)

11. pyruvate:pyruvate acetaldehydetransferase (decarboxylating), EC 2.2.1.6, 4.1.3.18
   2 Pyruvate + H+ -> CO2 + (2S)-2-hydroxy-2-methyl-3-oxobutanoate  (cytosol)
   Genes: (ADFNDI_10835 or ADFNDI_11335) and (ADFNDI_06610 or ADFNDI_11340)

12. (R)-2,3-Dihydroxy-3-methylbutanoate hydro-lyase, EC 4.2.1.9
   (2R)-2,3-dihydroxy-3-methylbutanoate -> H2O + 3-Methyl-2-oxobutanoate  (cytosol)
   Genes: ADFNDI_10840

13. acetyl-CoA:3-methyl-2-oxobutanoate C-acetyltransferase (thioester-hydrolysing, carboxymethyl-forming), EC 2.3.3.13, 4.1.3.12
   H2O + Acetyl-CoA + 3-Methyl-2-oxobutanoate -> CoA + H+ + 2-Isopropylmalate  (cytosol)
   Genes: ADFNDI_06650